One subsystem of AGORA 1.03 Odoribacter laneus YIT 12061, a genome-scale metabolic model of Odoribacter laneus YIT 12061: 26 reactions and 35 genes.

1. alcohol dehydrogenase (ethanol), EC 1.1.1.1, 1.1.1.71
   ethanol + NAD+ <-> acetaldehyde + H+ + NADH  (cytosol)
   Genes: (g.27487.CDS.224 or g.27487.CDS.109) or (g.27487.CDS.109 or g.27487.CDS.224)

2. Aldehyde Dehydrogenase (Acetaldehyde, NAD), EC 1.2.1.3, 1.2.1.5
   acetaldehyde + H2O + NAD+ -> acetate + 2 H+ + NADH  (cytosol)
   Genes: g.27487.CDS.362

3. Acetyl Coenzyme A Synthetase, EC 6.2.1.1
   acetate + ATP + CoA -> Acetyl-CoA + AMP + Diphosphate  (cytosol)
   Genes: 742817.3.peg.1028

4. Enolase, EC 4.2.1.11
   D-Glycerate 2-phosphate <-> H2O + Phosphoenolpyruvate  (cytosol)
   Genes: 742817.3.peg.2852

5. Pyruvate Kinase, EC 2.7.1.40
   ADP + H+ + Phosphoenolpyruvate -> ATP + pyruvate  (cytosol)
   Genes: g.27487.CDS.1972

6. Pyruvate,phosphate dikinase., EC 2.7.9.1
   ATP + phosphate + pyruvate -> AMP + H+ + Phosphoenolpyruvate + Diphosphate  (cytosol)
   Genes: g.27487.CDS.47

7. fructose-1-phosphate kinase, EC 2.7.1.56
   ATP + D-Fructose 1-phosphate -> ADP + D-Fructose 1,6-bisphosphate + H+  (cytosol)
   Genes: g.27487.CDS.1151

8. Fructose-Bisphosphate Aldolase, EC 4.1.2.13
   D-Fructose 1,6-bisphosphate <-> Dihydroxyacetone phosphate + Glyceraldehyde 3-phosphate  (cytosol)
   Genes: 742817.3.peg.1414 or 742817.3.peg.2370

9. Triose-Phosphate Isomerase, EC 5.3.1.1
   Dihydroxyacetone phosphate <-> Glyceraldehyde 3-phosphate  (cytosol)
   Genes: 742817.3.peg.445

10. Glyceraldehyde-3-Phosphate Dehydrogenase, EC 1.2.1.12, 1.2.1.59
   Glyceraldehyde 3-phosphate + NAD+ + phosphate <-> 3-Phospho-D-glyceroyl phosphate + H+ + NADH  (cytosol)
   Genes: 742817.3.peg.216

11. Diphosphoglyceromutase, EC 5.4.2.4
   3-Phospho-D-glyceroyl phosphate <-> 2,3-bisphosphonato-D-glycerate(5-) + H+  (cytosol)
   Genes: g.27487.CDS.998

12. Phosphoglycerate Kinase, EC 2.7.2.3
   3-Phospho-D-glycerate + ATP <-> 3-Phospho-D-glyceroyl phosphate + ADP  (cytosol)
   Genes: 742817.3.peg.2411

13. Fructose-Bisphosphatase, EC 3.1.3.11
   D-Fructose 1,6-bisphosphate + H2O -> D-Fructose 6-phosphate + phosphate  (cytosol)
   Genes: 742817.3.peg.1466 or 742817.3.peg.2072

14. beta-D-Glucose 6-phosphate ketol-isomerase, EC 5.3.1.9
   beta-D-glucose 6-phosphate <-> D-Fructose 6-phosphate  (cytosol)
   Genes: g.27487.CDS.389

15. Phosphofructokinase, EC 2.7.1.11
   ATP + D-Fructose 6-phosphate -> ADP + D-Fructose 1,6-bisphosphate + H+  (cytosol)
   Genes: 742817.3.peg.1335 or 742817.3.peg.2646 or 742817.3.peg.934

16. Glucose-6-Phosphate Isomerase, EC 5.3.1.9
   D-Glucose 6-phosphate <-> D-Fructose 6-phosphate  (cytosol)
   Genes: 742817.3.peg.933

17. aldose 1-epimerase (glucose), reversible
   beta D-glucose <-> D-glucose  (cytosol)
   Genes: g.27487.CDS.1693 or g.27487.CDS.1684

18. Hexokinase (D-Glucose:ATP), EC 2.7.1.1, 2.7.1.2
   ATP + D-glucose -> ADP + D-Glucose 6-phosphate + H+  (cytosol)
   Genes: 742817.3.peg.1499

19. alpha-D-Glucose 6-phosphate ketol-isomerase, EC 5.1.3.15, 5.3.1.9
   D-Glucose 6-phosphate <-> beta-D-glucose 6-phosphate  (cytosol)
   Genes: g.27487.CDS.389

20. phosphoglucomutase
   beta D-Glucose 1-phosphate <-> beta-D-glucose 6-phosphate  (cytosol)
   Genes: (g.27487.CDS.3030 or g.27487.CDS.2447) or (g.27487.CDS.2447 or g.27487.CDS.3030)

21. Phosphoglucomutase, EC 5.4.2.2, 5.4.2.5, 5.4.2.8
   D-Glucose 1-phosphate <-> D-Glucose 6-phosphate  (cytosol)
   Genes: g.27487.CDS.2447 or g.27487.CDS.3030

22. ATPD-glucose 6-phosphotransferase
   ATP + beta D-glucose -> ADP + beta-D-glucose 6-phosphate + H+  (cytosol)
   Genes: g.27487.CDS.1255

23. pyruvate dehydrogenase (dihydrolipoamide dehydrogenase)
   dihydrolipoamide + NAD+ -> H+ + lipoamide + NADH  (cytosol)
   Genes: g.27487.CDS.2520 or g.27487.CDS.2520 or g.27487.CDS.103

24. Phosphoenolpyruvate Carboxykinase (GTP)
   GTP + Oxaloacetate -> CO2 + GDP + Phosphoenolpyruvate  (cytosol)
   Genes: g.27487.CDS.2959

25. Phosphofructokinase, EC 2.7.1.11, 2.7.1.144, 2.7.1.56
   ATP + D-Tagatose 6-phosphate -> ADP + H+ + D-Tagatose 1,6-biphosphate  (cytosol)
   Genes: (g.27487.CDS.1501 or g.27487.CDS.2701 or g.27487.CDS.521) or g.27487.CDS.1151

26. Phosphoglycerate Mutase, EC 5.4.2.1, 5.4.2.11, 5.4.2.12
   D-Glycerate 2-phosphate <-> 3-Phospho-D-glycerate  (cytosol)
   Genes: 742817.3.peg.1413 or 742817.3.peg.3206

Subsystem: Glycolysis/gluconeogenesis